Citrate cycle (TCA cycle) in an organism or community that the file does not name
Subsystem of 2014_09_15_model (marichards/methanococcus), a genome-scale metabolic model of an organism or community that the file does not name. It holds 7 reactions and 8 genes.
The model file names no subsystems; reactions are grouped by the subsystem or pathway that their identifiers have in BiGG, VMH, KEGG or MetaCyc, so a group may be only a fragment of its pathway.

1. (S)-malate:NAD+ oxidoreductase, EC 1.1.1.299, 1.1.1.37
   L-Malate + NAD <=> H + Oxaloacetate + NADH  (cytosol)
   Genes: mmp0645

2. Citrate oxaloacetate-lyase ((pro-3S)-CH2COO- -> acetyl-CoA), EC 2.3.3.1, 2.3.3.16, 2.3.3.3
   H + CoA + Citrate <=> Acetyl-CoA + H2O + Oxaloacetate  (cytosol)

3. (S)-Malate hydro-lyase, EC 4.2.1.2
   L-Malate <=> Fumarate + H2O  (cytosol)
   Genes: mmp0130 or mmp1548

4. Succinate:CoA ligase (ADP-forming), EC 6.2.1.5
   CoA + Succinate + ATP <=> Phosphate + ADP + Succinyl-CoA  (cytosol)
   Genes: mmp1105 and mmp0955

5. Pyruvate:carbon-dioxide ligase (ADP-forming), EC 6.4.1.1
   ATP + H2CO3 + Pyruvate => H + Phosphate + Oxaloacetate + ADP  (cytosol)
   Genes: mmp0340 and mmp0341

6. Citrate hydrolase, EC 4.2.1.3, 4.2.1.4
   Citrate <=> H2O + cis-Aconitate  (cytosol)
   Genes: mmp1480

7. Isocitrate hydrolase, EC 4.2.1.3
   H2O + cis-Aconitate <=> D-threo-Isocitrate  (cytosol)
   Genes: mmp1480